# Microbial metabolism in diverse environments - Micromonas commoda
KEGG pathway mis01120
Organism: Micromonas commoda (Eukaryotes > Plants > Green algae > Mamiellophyceae)
Genes are placed on KEGG's reference pathway by orthology. The organism may not use every step.
Class: Pathway map

Pentose phosphate pathway (Pentose phosphate cycle) (module M00004, complete in this genome)
(1) beta-D-Glucose 6-phosphate <=> D-Glucono-1,5-lactone 6-phosphate. beta-D-Glucose 6-phosphate + NADP+ <=> D-Glucono-1,5-lactone 6-phosphate + NADPH + H+ (R02736, EC 1.1.1.363, 1.1.1.49). Catalysed by glucose-6-phosphate 1-dehydrogenase: G6PDH (MICPUN_104959), MICPUN_78783, MICPUN_86118. Alternatively: beta-D-Glucose 6-phosphate + NAD+ <=> D-Glucono-1,5-lactone 6-phosphate + NADH + H+ (R10907, EC 1.1.1.363). Catalysed by glucose-6-phosphate 1-dehydrogenase: G6PDH, MICPUN_78783, MICPUN_86118.
(2) D-Glucono-1,5-lactone 6-phosphate <=> 6-Phospho-D-gluconate. D-Glucono-1,5-lactone 6-phosphate + H2O <=> 6-Phospho-D-gluconate (R02035, EC 3.1.1.31). Catalysed by 6-phosphogluconolactonase: MICPUN_63929, MICPUN_84618.
(3) 6-Phospho-D-gluconate <=> D-Ribulose 5-phosphate. 6-Phospho-D-gluconate + NADP+ <=> D-Ribulose 5-phosphate + CO2 + NADPH + H+ (R01528, EC 1.1.1.44). Catalysed by 6-phosphogluconate dehydrogenase: MICPUN_94461. Alternatively: 6-Phospho-D-gluconate + NAD+ <=> D-Ribulose 5-phosphate + CO2 + NADH + H+ (R10221, EC 1.1.1.343). Catalysed by 6-phosphogluconate dehydrogenase: MICPUN_94461.
(4) D-Ribulose 5-phosphate <=> D-Xylulose 5-phosphate (R01529, EC 5.1.3.1). Catalysed by ribulose-phosphate 3-epimerase: RPE (MICPUN_104768), RPE_2 (MICPUN_80507).
(5) From the product of step 3: D-Ribulose 5-phosphate <=> D-Ribose 5-phosphate. D-Ribose 5-phosphate <=> D-Ribulose 5-phosphate (R01056, EC 5.3.1.6). Catalysed by ribose 5-phosphate isomerase A: RPIA_2 (MICPUN_100773), RPIA_1 (MICPUN_97166).
(6) D-Ribose 5-phosphate + D-Xylulose 5-phosphate <=> Sedoheptulose 7-phosphate + D-Glyceraldehyde 3-phosphate. Sedoheptulose 7-phosphate + D-Glyceraldehyde 3-phosphate <=> D-Ribose 5-phosphate + D-Xylulose 5-phosphate (R01641, EC 2.2.1.1). Catalysed by transketolase: MICPUN_104852.
(7) Sedoheptulose 7-phosphate + D-Glyceraldehyde 3-phosphate <=> D-Erythrose 4-phosphate + D-Fructose 6-phosphate (R08575, EC 2.2.1.2). Catalysed by transaldolase: MICPUN_61125, MICPUN_72552.
(8) D-Erythrose 4-phosphate + D-Xylulose 5-phosphate <=> D-Fructose 6-phosphate + D-Glyceraldehyde 3-phosphate. D-Fructose 6-phosphate + D-Glyceraldehyde 3-phosphate <=> D-Erythrose 4-phosphate + D-Xylulose 5-phosphate (R01067, EC 2.2.1.1). Catalysed by transketolase: MICPUN_104852.
(9) D-Fructose 6-phosphate <=> alpha-D-Glucose 6-phosphate. alpha-D-Glucose 6-phosphate <=> D-Fructose 6-phosphate (R13199, EC 5.3.1.9). Catalysed by glucose-6-phosphate isomerase: PGI (MICPUN_104983).
(10) alpha-D-Glucose 6-phosphate <=> beta-D-Glucose 6-phosphate (R02739, EC 5.1.3.15, 5.3.1.9). Catalysed by glucose-6-phosphate 1-epimerase: MICPUN_109007, MICPUN_55230, MICPUN_87522, MICPUN_98755; glucose-6-phosphate isomerase: PGI.

C4-dicarboxylic acid cycle, NADP - malic enzyme type (module M00172, complete in this genome)
(1) Phosphoenolpyruvate <=> Oxaloacetate. Orthophosphate + Oxaloacetate <=> H2O + Phosphoenolpyruvate + CO2 (R00345, EC 4.1.1.31). Catalysed by phosphoenolpyruvate carboxylase: PEPC (MICPUN_104763).
(2) Oxaloacetate <=> (S)-Malate. (S)-Malate + NADP+ <=> Oxaloacetate + NADPH + H+ (R00343, EC 1.1.1.82). Catalysed by malate dehydrogenase (NADP+): NADP-MDH (MICPUN_104869).
(3) (S)-Malate <=> Pyruvate + CO2. (S)-Malate + NADP+ <=> Pyruvate + CO2 + NADPH + H+ (R00216, EC 1.1.1.40). Catalysed by malate dehydrogenase (oxaloacetate-decarboxylating)(NADP+): MICPUN_62430, MICPUN_81102, NADP-ME_3 (MICPUN_97726).
(4) Pyruvate <=> Phosphoenolpyruvate. ATP + Pyruvate + Orthophosphate <=> AMP + Phosphoenolpyruvate + Diphosphate (R00206, EC 2.7.9.1). Catalysed by pyruvate, orthophosphate dikinase: MICPUN_104991, PPDK (MICPUN_96907).

Assimilatory nitrate reduction, nitrate => ammonia (module M00531, complete in this genome)
(1) Nitrate <=> Nitrite. Nitrite + NAD+ + H2O <=> Nitrate + NADH + H+ (R00794, EC 1.7.1.1, 1.7.1.2). Catalysed by nitrate reductase (NAD(P)H): nia (MICPUN_113975). Alternatively: Nitrite + NADP+ + H2O <=> Nitrate + NADPH + H+ (R00796, EC 1.7.1.2, 1.7.1.3). Catalysed by nitrate reductase (NAD(P)H): nia.
(2) Nitrite <=> Ammonia. Ammonia + 2 H2O + 6 Oxidized ferredoxin <=> Nitrite + 6 Reduced ferredoxin + 6 H+ (R00790, EC 1.7.7.1). Catalysed by ferredoxin-nitrite reductase: nii (MICPUN_113259).

Reductive pentose phosphate cycle (Calvin cycle) (module M00165, partly present)
(1) CO2 + D-Ribulose 1,5-bisphosphate <=> 3-Phospho-D-glycerate. D-Ribulose 1,5-bisphosphate + CO2 + H2O <=> 2 3-Phospho-D-glycerate (R00024, EC 4.1.1.39). Catalysed by ribulose-bisphosphate carboxylase small chain: RBCS (MICPUN_104784), RBCS.1 (MICPUN_104787).
(2) 3-Phospho-D-glycerate <=> 3-Phospho-D-glyceroyl phosphate. ATP + 3-Phospho-D-glycerate <=> ADP + 3-Phospho-D-glyceroyl phosphate (R01512, EC 2.7.2.3). Catalysed by phosphoglycerate kinase: PGK_1 (MICPUN_104767), PGK_2 (MICPUN_104803).
(3) 3-Phospho-D-glyceroyl phosphate <=> D-Glyceraldehyde 3-phosphate. D-Glyceraldehyde 3-phosphate + Orthophosphate + NAD+ <=> 3-Phospho-D-glyceroyl phosphate + NADH + H+ (R01061, EC 1.2.1.12). Catalysed by glyceraldehyde 3-phosphate dehydrogenase (phosphorylating): GAPDH (MICPUN_104954), MICPUN_97419. Alternatively: D-Glyceraldehyde 3-phosphate + Orthophosphate + NADP+ <=> 3-Phospho-D-glyceroyl phosphate + NADPH + H+ (R01063, EC 1.2.1.13). Catalysed by glyceraldehyde-3-phosphate dehydrogenase (NADP+) (phosphorylating): GAPB (MICPUN_104695), GAPA (MICPUN_104876).
(4) D-Glyceraldehyde 3-phosphate <=> Glycerone phosphate (R01015, EC 5.3.1.1). Catalysed by triosephosphate isomerase (TIM): MICPUN_64258, TIM (MICPUN_86041).
(5) D-Glyceraldehyde 3-phosphate + Glycerone phosphate <=> D-Fructose 1,6-bisphosphate. D-Fructose 1,6-bisphosphate <=> Glycerone phosphate + D-Glyceraldehyde 3-phosphate (R01068, EC 4.1.2.13). Catalysed by fructose-bisphosphate aldolase, class I: FBAI (MICPUN_104729), FBAI.1 (MICPUN_104949), MICPUN_96164; fructose-bisphosphate aldolase, class II: FBAII (MICPUN_104879).
(6) D-Fructose 1,6-bisphosphate <=> D-Fructose 6-phosphate. D-Fructose 1,6-bisphosphate + H2O <=> D-Fructose 6-phosphate + Orthophosphate (R00762, EC 3.1.3.11). Catalysed by fructose-1,6-bisphosphatase I: FBPASE_1 (MICPUN_103879), FBPASE_3 (MICPUN_87980), FBPASE_4 (MICPUN_96739).
(7) D-Fructose 6-phosphate + D-Glyceraldehyde 3-phosphate <=> D-Erythrose 4-phosphate + D-Xylulose 5-phosphate. Reaction R01067 (MICPUN_104852), as in step 8 of module M00004.
(8) D-Erythrose 4-phosphate + Glycerone phosphate <=> Sedoheptulose 1,7-bisphosphate. Sedoheptulose 1,7-bisphosphate <=> Glycerone phosphate + D-Erythrose 4-phosphate (R01829, EC 4.1.2.13). Catalysed by fructose-bisphosphate aldolase, class I: FBAI, FBAI.1, MICPUN_96164; fructose-bisphosphate aldolase, class II: FBAII.
(9) From the product of step 7: D-Erythrose 4-phosphate + D-Fructose 6-phosphate <=> Sedoheptulose 7-phosphate + D-Glyceraldehyde 3-phosphate. Reaction R08575 (MICPUN_61125, MICPUN_72552), as in step 7 of module M00004.
(10) From the product of step 8: Sedoheptulose 1,7-bisphosphate <=> Sedoheptulose 7-phosphate. Sedoheptulose 1,7-bisphosphate + H2O <=> Sedoheptulose 7-phosphate + Orthophosphate (R01845, EC 3.1.3.37). Catalysed by sedoheptulose-bisphosphatase: SBPASE (MICPUN_91307).
(11) Sedoheptulose 7-phosphate + D-Glyceraldehyde 3-phosphate <=> D-Ribose 5-phosphate + D-Xylulose 5-phosphate. Reaction R01641 (MICPUN_104852), as in step 6 of module M00004.
(12) D-Ribose 5-phosphate <=> D-Ribulose 5-phosphate. Reaction R01056 (RPIA_2, RPIA_1), as in step 5 of module M00004.
(13) From the product of step 11: D-Xylulose 5-phosphate <=> D-Ribulose 5-phosphate. Reaction R01529 (RPE, RPE_2), as in step 4 of module M00004.
(14) D-Ribulose 5-phosphate <=> D-Ribulose 1,5-bisphosphate. ATP + D-Ribulose 5-phosphate <=> ADP + D-Ribulose 1,5-bisphosphate (R01523, EC 2.7.1.19). Catalysed by phosphoribulokinase: PRK (MICPUN_104911).

C4-dicarboxylic acid cycle, NAD - malic enzyme type (module M00171, partly present)
(1) Phosphoenolpyruvate <=> Oxaloacetate. Reaction R00345 (PEPC), as in step 1 of module M00172.
(2) Oxaloacetate <=> L-Aspartate. Reaction R00355. No gene is listed for this step.
(3) L-Aspartate <=> Oxaloacetate. Reaction R00355. No gene is listed for this step.
(4) Oxaloacetate <=> (S)-Malate. (S)-Malate + NAD+ <=> Oxaloacetate + NADH + H+ (R00342, EC 1.1.1.37). Catalysed by malate dehydrogenase: MICPUN_99233; malate dehydrogenase: MICPUN_94075, MICPUN_96518, MICPUN_97181.
(5) (S)-Malate <=> Pyruvate. (S)-Malate + NAD+ <=> Pyruvate + CO2 + NADH + H+ (R00214, EC 1.1.1.39). Catalysed by malate dehydrogenase (decarboxylating): NAD-ME (MICPUN_55180).
(6) Pyruvate <=> L-Alanine. L-Alanine + 2-Oxoglutarate <=> Pyruvate + L-Glutamate (R00258, EC 2.6.1.2). Catalysed by alanine transaminase: MICPUN_90107.
(7) L-Alanine <=> Pyruvate. Reaction R00258 (MICPUN_90107), as in step 6 of module M00171.
(8) Pyruvate <=> Phosphoenolpyruvate. Reaction R00206 (MICPUN_104991, PPDK), as in step 4 of module M00172.

Assimilatory sulfate reduction, sulfate => H2S (module M00176, partly present)
(1) Sulfate <=> Adenylyl sulfate. ATP + Sulfate <=> Diphosphate + Adenylyl sulfate (R00529, EC 2.7.7.4). Catalysed by sulfate adenylyltransferase: MICPUN_97880.
(2) Adenylyl sulfate <=> 3'-Phosphoadenylyl sulfate. ATP + Adenylyl sulfate <=> ADP + 3'-Phosphoadenylyl sulfate (R00509, EC 2.7.1.25). Catalysed by adenylylsulfate kinase: MICPUN_54830.
(3) 3'-Phosphoadenylyl sulfate <=> Sulfite. Reaction R02021. No gene is listed for this step.
(4) Sulfite <=> Hydrogen sulfide. Hydrogen sulfide + 6 Oxidized ferredoxin + 3 H2O <=> Sulfite + 6 Reduced ferredoxin + 6 H+ (R00859, EC 1.8.7.1). Catalysed by sulfite reductase (ferredoxin): MICPUN_62484.

Further reactions
- Acetyl-CoA <=> Malonyl-CoA. ATP + Acetyl-CoA + HCO3- <=> ADP + Orthophosphate + Malonyl-CoA (R00742, EC 6.4.1.2). Catalysed by acetyl-CoA carboxylase / biotin carboxylase 2: MICPUN_104872; acetyl-CoA carboxylase / biotin carboxylase 1: MICPUN_113382.
- Succinate <=> Fumarate. Quinone + Succinate <=> Hydroquinone + Fumarate (R02164, EC 1.3.5.1). Catalysed by succinate dehydrogenase (ubiquinone) flavoprotein subunit: SDH2 (MICPUN_106467); succinate dehydrogenase (ubiquinone) iron-sulfur subunit: SDH1 (MICPUN_105014); succinate dehydrogenase (ubiquinone) cytochrome b560 subunit: MICPUN_55738.
- Fumarate <=> (S)-Malate. (S)-Malate <=> Fumarate + H2O (R01082, EC 4.2.1.2). Catalysed by fumarate hydratase, class I: FUM-1 (MICPUN_58123); fumarate hydratase, class II: FUM-2 (MICPUN_96474).
- Succinate semialdehyde <=> 4-Hydroxybutanoic acid. 4-Hydroxybutanoic acid + NADP+ <=> Succinate semialdehyde + H+ + NADPH (R09281, EC 1.1.1.-). Catalysed by glyoxylate/succinic semialdehyde reductase: 6PGDH (MICPUN_87578), MICPUN_98952.
- Pyruvate <=> Oxaloacetate. ATP + Pyruvate + HCO3- <=> ADP + Orthophosphate + Oxaloacetate (R00344, EC 6.4.1.1). Catalysed by pyruvate carboxylase: PYC (MICPUN_96455).
- Isocitrate <=> cis-Aconitate. Isocitrate <=> cis-Aconitate + H2O (R01900, EC 4.2.1.3). Catalysed by aconitate hydratase: MICPUN_60441.
- cis-Aconitate <=> Citrate. Citrate <=> cis-Aconitate + H2O (R01325, EC 4.2.1.3). Catalysed by aconitate hydratase: MICPUN_60441.
- Oxaloacetate + Acetyl-CoA <=> Citrate. Citrate + CoA <=> Acetyl-CoA + H2O + Oxaloacetate (R00351, EC 2.3.3.1). Catalysed by citrate synthase: CIS1 (MICPUN_104822), CIS2 (MICPUN_77978).
- Glycine <=> L-Serine. 5,10-Methylenetetrahydrofolate + Glycine + H2O <=> Tetrahydrofolate + L-Serine (R00945, EC 2.1.2.1). Catalysed by glycine hydroxymethyltransferase: SHMT (MICPUN_104794), MICPUN_63428, MICPUN_96092.
- L-Serine <=> Hydroxypyruvate. L-Serine + Glyoxylate <=> Hydroxypyruvate + Glycine (R00588, EC 2.6.1.45). Catalysed by alanine-glyoxylate transaminase / serine-glyoxylate transaminase / serine-pyruvate transaminase: AGT1 (MICPUN_104778), MICPUN_59863.
- 2-Phospho-D-glycerate <=> Phosphoenolpyruvate. 2-Phospho-D-glycerate <=> Phosphoenolpyruvate + H2O (R00658, EC 4.2.1.11). Catalysed by enolase 1/2/3: MICPUN_107587.
- Acetate <=> Acetyl-CoA. ATP + Acetate + CoA <=> AMP + Diphosphate + Acetyl-CoA (R00235, EC 6.2.1.1). Catalysed by acetyl-CoA synthetase: ACS (MICPUN_104547).
- Formate + Tetrahydrofolate <=> 10-Formyltetrahydrofolate. Tetrahydrofolate + Formate + ATP <=> ADP + Orthophosphate + 10-Formyltetrahydrofolate (R00943, EC 6.3.4.3). Catalysed by formate--tetrahydrofolate ligase: MICPUN_93776.
- 10-Formyltetrahydrofolate <=> 5,10-Methenyltetrahydrofolate. 5,10-Methenyltetrahydrofolate + H2O <=> 10-Formyltetrahydrofolate + H+ (R01655, EC 3.5.4.9). Catalysed by methylenetetrahydrofolate dehydrogenase (NADP+) / methenyltetrahydrofolate cyclohydrolase: MICPUN_108188, MICPUN_79165.
- 5,10-Methenyltetrahydrofolate <=> 5,10-Methylenetetrahydrofolate. 5,10-Methylenetetrahydrofolate + NADP+ <=> 5,10-Methenyltetrahydrofolate + NADPH (R01220, EC 1.5.1.5). Catalysed by methylenetetrahydrofolate dehydrogenase (NADP+) / methenyltetrahydrofolate cyclohydrolase: MICPUN_108188, MICPUN_79165.
- (2R)-3-Sulfolactate <=> 3-Sulfopyruvate. (2R)-3-Sulfolactate + NAD+ <=> 3-Sulfopyruvate + NADH + H+ (R07136, EC 1.1.1.37). Catalysed by malate dehydrogenase: MICPUN_99233; malate dehydrogenase: MICPUN_94075, MICPUN_96518, MICPUN_97181.
- L-Aspartate <=> 4-Phospho-L-aspartate. ATP + L-Aspartate <=> ADP + 4-Phospho-L-aspartate (R00480, EC 2.7.2.4). Catalysed by aspartate kinase: MICPUN_77518; bifunctional aspartokinase / homoserine dehydrogenase 1: MICPUN_88465.
- 4-Phospho-L-aspartate <=> L-Aspartate 4-semialdehyde. L-Aspartate 4-semialdehyde + Orthophosphate + NADP+ <=> 4-Phospho-L-aspartate + NADPH + H+ (R02291, EC 1.2.1.11). Catalysed by aspartate-semialdehyde dehydrogenase: MICPUN_105259, MICPUN_51542.
- D-Fructose 6-phosphate <=> D-Fructose 1,6-bisphosphate. ATP + D-Fructose 6-phosphate <=> ADP + D-Fructose 1,6-bisphosphate (R00756, EC 2.7.1.11). Catalysed by 6-phosphofructokinase 1: PFK (MICPUN_63659), MICPUN_97915.
- D-Galacturonate <=> L-Galactonate. L-Galactonate + NADP+ <=> D-Galacturonate + NADPH + H+ (R07676, EC 1.1.1.-). Catalysed by D-galacturonate reductase: MICPUN_109597.
- Acetaldehyde <=> Acetate. Acetaldehyde + NAD+ + H2O <=> Acetate + NADH + H+ (R00710, EC 1.2.1.3). Catalysed by aldehyde dehydrogenase (NAD+): ALDH (MICPUN_113300), MICPUN_81136.
- Glycolate <=> Glyoxylate. Glycolate + NADP+ <=> Glyoxylate + NADPH + H+ (R00465, EC 1.1.1.79). Catalysed by glyoxylate/succinic semialdehyde reductase: 6PGDH, MICPUN_98952.
- Glycolate <=> Glyoxylate. Glycolate + Oxygen <=> Glyoxylate + Hydrogen peroxide (R00475, EC 1.1.3.15). Catalysed by (S)-2-hydroxy-acid oxidase: GOX1 (MICPUN_57273).
- Succinate <=> Succinyl-CoA. ITP + Succinate + CoA <=> IDP + Orthophosphate + Succinyl-CoA (R00727, EC 6.2.1.4). Catalysed by succinyl-CoA synthetase alpha subunit: SCS-alpha (MICPUN_54789); succinyl-CoA synthetase beta subunit: SCS-beta (MICPUN_104715).
- Pyruvate <=> Phosphoenolpyruvate. ATP + Pyruvate <=> ADP + Phosphoenolpyruvate (R00200, EC 2.7.1.40). Catalysed by pyruvate kinase: MICPUN_100158, MICPUN_104841, PK (MICPUN_112645), MICPUN_56945, MICPUN_59187, MICPUN_82586, MICPUN_93072.
- Pyruvate <=> Acetyl-CoA. Pyruvate + CoA + NAD+ <=> Acetyl-CoA + CO2 + NADH + H+ (R00209, EC 1.2.1.104). Catalysed by pyruvate dehydrogenase E1 component subunit alpha: MICPUN_89160; pyruvate dehydrogenase E1 component subunit beta: ODP1 (MICPUN_86033); dihydrolipoyl dehydrogenase: MICPUN_104967, LPD_B273 (MICPUN_104984); pyruvate dehydrogenase E2 component (dihydrolipoyllysine-residue acetyltransferase): MICPUN_68004, MICPUN_96619, MICPUN_96637.
- L-Glutamate <=> L-Glutamine. 2 L-Glutamate + 2 Oxidized ferredoxin <=> L-Glutamine + 2-Oxoglutarate + 2 Reduced ferredoxin + 2 H+ (R00021, EC 1.4.7.1). Catalysed by glutamate synthase (ferredoxin): GLU (MICPUN_63658).
- L-Glutamate <=> L-Glutamine. 2 L-Glutamate + NAD+ <=> L-Glutamine + 2-Oxoglutarate + NADH + H+ (R00093, EC 1.4.1.14). Catalysed by glutamate synthase (NADH): GLT (MICPUN_105473).
- 2-Oxoglutarate <=> Succinyl-CoA. 2-Oxoglutarate + CoA + NAD+ <=> Succinyl-CoA + CO2 + NADH + H+ (R08549, EC 1.2.1.105). Catalysed by 2-oxoglutarate dehydrogenase E1 component: MICPUN_104793, OGDH (MICPUN_82522); dihydrolipoyl dehydrogenase: MICPUN_104967, LPD_B273; 2-oxoglutarate dehydrogenase E2 component (dihydrolipoamide succinyltransferase): DLST (MICPUN_104943).
- L-Glutamate <=> 4-Aminobutanoate. L-Glutamate <=> 4-Aminobutanoate + CO2 (R00261, EC 4.1.1.15). Catalysed by glutamate decarboxylase: MICPUN_58496.
- 4-Aminobutanoate <=> Succinate semialdehyde. 4-Aminobutanoate + 2-Oxoglutarate <=> Succinate semialdehyde + L-Glutamate (R01648, EC 2.6.1.19). Catalysed by 4-aminobutyrate aminotransferase / (S)-3-amino-2-methylpropionate transaminase: AGT2.2 (MICPUN_60002).
- L-Glutamate <=> L-Glutamyl-tRNA(Glu). tRNA(Glu) + L-Glutamate + ATP <=> L-Glutamyl-tRNA(Glu) + Diphosphate + AMP (R05578, EC 6.1.1.17). Catalysed by glutamyl-tRNA synthetase: MICPUN_93354.
- L-Glutamyl-tRNA(Glu) <=> (S)-4-Amino-5-oxopentanoate. L-Glutamyl-tRNA(Glu) + NADPH + H+ <=> (S)-4-Amino-5-oxopentanoate + tRNA(Glu) + NADP+ (R04109, EC 1.2.1.70). Catalysed by glutamyl-tRNA reductase: HEMA (MICPUN_62986).
- (S)-4-Amino-5-oxopentanoate <=> 5-Aminolevulinate. 5-Aminolevulinate <=> (S)-4-Amino-5-oxopentanoate (R02272, EC 5.4.3.8). Catalysed by glutamate-1-semialdehyde 2,1-aminomutase: HEML (MICPUN_61667).
- 5-Aminolevulinate <=> Porphobilinogen. 2 5-Aminolevulinate <=> Porphobilinogen + 2 H2O (R00036, EC 4.2.1.24). Catalysed by porphobilinogen synthase: HEMB (MICPUN_93011).
- Porphobilinogen <=> Hydroxymethylbilane. 4 Porphobilinogen + H2O <=> Hydroxymethylbilane + 4 Ammonia (R00084, EC 2.5.1.61). Catalysed by hydroxymethylbilane synthase: HMBS (MICPUN_78011).
- Hydroxymethylbilane <=> Uroporphyrinogen III. Hydroxymethylbilane <=> Uroporphyrinogen III + H2O (R03165, EC 4.2.1.75). Catalysed by uroporphyrinogen-III synthase: HEMD (MICPUN_60121).
- Uroporphyrinogen III <=> Precorrin 2. 2 S-Adenosyl-L-methionine + Uroporphyrinogen III <=> 2 S-Adenosyl-L-homocysteine + Precorrin 2 (R03194, EC 2.1.1.107). Catalysed by uroporphyrin-III C-methyltransferase: UPM1 (MICPUN_87830).
- 3-Phospho-D-glycerate <=> 3-Phosphonooxypyruvate. 3-Phospho-D-glycerate + NAD+ <=> 3-Phosphonooxypyruvate + NADH + H+ (R01513, EC 1.1.1.95). Catalysed by D-3-phosphoglycerate dehydrogenase / 2-oxoglutarate reductase: MICPUN_55222.
- D-Glyceraldehyde 3-phosphate <=> 3-Phospho-D-glycerate. D-Glyceraldehyde 3-phosphate + NADP+ + H2O <=> 3-Phospho-D-glycerate + NADPH + H+ (R01058, EC 1.2.1.9). Catalysed by glyceraldehyde-3-phosphate dehydrogenase (NADP+): MICPUN_96517.
- D-Fructose 6-phosphate <=> D-Fructose 1,6-bisphosphate. Diphosphate + D-Fructose 6-phosphate <=> Orthophosphate + D-Fructose 1,6-bisphosphate (R00764, EC 2.7.1.90). Catalysed by diphosphate-dependent phosphofructokinase: MICPUN_66924.
- D-Ribose 5-phosphate <=> 5-Phospho-alpha-D-ribose 1-diphosphate. ATP + D-Ribose 5-phosphate <=> AMP + 5-Phospho-alpha-D-ribose 1-diphosphate (R01049, EC 2.7.6.1). Catalysed by ribose-phosphate pyrophosphokinase: MICPUN_83316.
- L-Serine <=> O-Acetyl-L-serine. L-Serine + Acetyl-CoA <=> O-Acetyl-L-serine + CoA (R00586, EC 2.3.1.30). Catalysed by serine O-acetyltransferase: MICPUN_63208, MICPUN_76256, MICPUN_96480.
- Hydrogen sulfide + O-Acetyl-L-serine <=> Acetate + L-Cysteine. O-Acetyl-L-serine + Hydrogen sulfide <=> L-Cysteine + Acetate (R00897, EC 2.5.1.47). Catalysed by cysteine synthase: MICPUN_105187, MICPUN_96933; O-acetylhomoserine/O-acetylserine sulfhydrylase: MICPUN_64649.
- L-Serine <=> 5,10-Methylenetetrahydromethanopterin. L-Serine + 5,6,7,8-Tetrahydromethanopterin <=> 5,10-Methylenetetrahydromethanopterin + Glycine + H2O (R09099, EC 2.1.2.1). Catalysed by glycine hydroxymethyltransferase: SHMT, MICPUN_63428, MICPUN_96092.
- 2-Phospho-D-glycerate <=> 3-Phospho-D-glycerate (R01518, EC 5.4.2.11, 5.4.2.12). Catalysed by 2,3-bisphosphoglycerate-independent phosphoglycerate mutase: PGM1 (MICPUN_96333); 2,3-bisphosphoglycerate-dependent phosphoglycerate mutase: MICPUN_79152.
- alpha-D-Glucose 6-phosphate <=> beta-D-Fructose 6-phosphate (R02740, EC 5.3.1.9). Catalysed by glucose-6-phosphate isomerase: PGI.
- S-(Hydroxymethyl)glutathione <=> S-Formylglutathione. S-(Hydroxymethyl)glutathione + NAD+ <=> S-Formylglutathione + NADH + H+ (R06983, EC 1.1.1.284). Catalysed by S-(hydroxymethyl)glutathione dehydrogenase / alcohol dehydrogenase: MICPUN_56654.
- D-Gluconic acid <=> 6-Phospho-D-gluconate. ATP + D-Gluconic acid <=> ADP + 6-Phospho-D-gluconate (R01737, EC 2.7.1.12). Catalysed by gluconokinase: MICPUN_88806.
- Xanthine <=> Urate. Xanthine + NAD+ + H2O <=> Urate + NADH + H+ (R02103, EC 1.17.1.4). Catalysed by xanthine dehydrogenase/oxidase: MICPUN_83794.
- Urate <=> 5-Hydroxyisourate. Urate + Oxygen + H2O <=> 5-Hydroxyisourate + Hydrogen peroxide (R02106, EC 1.7.3.3). Catalysed by urate oxidase: MICPUN_64532.
- 5-Hydroxyisourate <=> 5-Hydroxy-2-oxo-4-ureido-2,5-dihydro-1H-imidazole-5-carboxylate. 5-Hydroxyisourate + H2O <=> 5-Hydroxy-2-oxo-4-ureido-2,5-dihydro-1H-imidazole-5-carboxylate (R06601, EC 3.5.2.17). Catalysed by 5-hydroxyisourate hydrolase: MICPUN_108340.
- (S)-Allantoin <=> Allantoate. (S)-Allantoin + H2O <=> Allantoate (R02425, EC 3.5.2.5). Catalysed by allantoinase: MICPUN_97103.
- Urea <=> HCO3- + Ammonia. Urea + 2 H2O <=> HCO3- + 2 Ammonia (R13420, EC 3.5.1.5). Catalysed by urease: MICPUN_85922.
- Ammonia <=> L-Glutamine. ATP + L-Glutamate + Ammonia <=> ADP + Orthophosphate + L-Glutamine (R00253, EC 6.3.1.2). Catalysed by glutamine synthetase: GLN1 (MICPUN_112708), GLN2 (MICPUN_113822), MICPUN_58286.
- (S)-Ureidoglycolate <=> Ammonia + CO2. (S)-Ureidoglycolate + H2O <=> Glyoxylate + 2 Ammonia + CO2 (R00469, EC 3.5.1.116). Catalysed by ureidoglycolate amidohydrolase: MICPUN_93279.
- Allantoate <=> (S)-Ureidoglycine. Allantoate + H2O <=> (S)-Ureidoglycine + Ammonia + CO2 (R02423, EC 3.5.3.9). Catalysed by allantoate deiminase: MICPUN_55157.
- (S)-Ureidoglycine <=> (S)-Ureidoglycolate. (S)-Ureidoglycine + H2O <=> (S)-Ureidoglycolate + Ammonia (R05554, EC 3.5.3.26). Catalysed by (S)-ureidoglycine aminohydrolase: MICPUN_71152, MICPUN_97304.
- 1,3,7-Trimethyluric acid <=> 3,6,8-Trimethylallantoin. 1,3,7-Trimethyluric acid + Oxygen + 2 H2O <=> 3,6,8-Trimethylallantoin + CO2 + Hydrogen peroxide (R07981, EC 1.7.3.3). Catalysed by urate oxidase: MICPUN_64532.
- Acrylic acid <=> Acrylamide. Acrylic acid + Ammonia <=> Acrylamide + H2O (R05551, EC 3.5.1.4). Catalysed by amidase: MICPUN_68791.
- Sulfate <=> Adenylyl sulfate. ADP + Sulfate <=> Orthophosphate + Adenylyl sulfate (R00530, EC 2.7.7.5). Catalysed by sulfate adenylyltransferase (ADP) / adenylylsulfatase: MICPUN_59911.
- 3'-Phosphoadenylyl sulfate <=> Adenylyl sulfate. 3'-Phosphoadenylyl sulfate + H2O <=> Adenylyl sulfate + Orthophosphate (R00508, EC 3.1.3.7). Catalysed by 3'(2'), 5'-bisphosphate nucleotidase: MICPUN_100034, MICPUN_61532, MICPUN_71983, MICPUN_87252; 3'(2'), 5'-bisphosphate nucleotidase / inositol polyphosphate 1-phosphatase: MICPUN_88595.
- Sulfite <=> Sulfate. Sulfite + Oxygen + H2O <=> Sulfate + Hydrogen peroxide (R00533, EC 1.8.3.1). Catalysed by sulfite oxidase: MICPUN_68463.
- Sulfite <=> Adenylyl sulfate. AMP + Sulfite + Glutathione disulfide <=> Adenylyl sulfate + 2 Glutathione (R05717, EC 1.8.4.9). Catalysed by adenylyl-sulfate reductase (glutathione): MICPUN_87762.
- O-Succinyl-L-homoserine + Hydrogen sulfide <=> L-Homocysteine + Succinate (R01288, EC 2.5.1.48). Catalysed by cystathionine gamma-synthase: MICPUN_98339.
- S-Sulfanylglutathione <=> Sulfite. S-Sulfanylglutathione + Oxygen + H2O <=> Glutathione + Sulfite (R08678, EC 1.13.11.18). Catalysed by sulfur dioxygenase: MICPUN_93387.
- Thiosulfate <=> Sulfite. Thiosulfate + Cyanide ion <=> Sulfite + Thiocyanate (R01931, EC 2.8.1.1). Catalysed by thiosulfate/3-mercaptopyruvate sulfurtransferase: MICPUN_70956.
- D-Glucose 1-phosphate <=> UDP-glucose. UTP + D-Glucose 1-phosphate <=> Diphosphate + UDP-glucose (R00289, EC 2.7.7.64). Catalysed by UDP-sugar pyrophosphorylase: MICPUN_106965.
- UDP-glucose <=> UDP-glucuronate. UDP-glucose + H2O + 2 NAD+ <=> UDP-glucuronate + 2 NADH + 2 H+ (R00286, EC 1.1.1.22). Catalysed by UDPglucose 6-dehydrogenase: MICPUN_91087.
- O-Phospho-L-serine <=> L-Serine. O-Phospho-L-serine + H2O <=> L-Serine + Orthophosphate (R00582, EC 3.1.3.3). Catalysed by phosphoserine phosphatase: MICPUN_82734.
- Ethanol <=> Acetaldehyde. Ethanol + NADP+ <=> Acetaldehyde + NADPH + H+ (R00746, EC 1.1.1.2). Catalysed by alcohol dehydrogenase (NADP+): MICPUN_80447, MICPUN_84021, MICPUN_86329.
- Ethanol <=> Acetaldehyde. Ethanol + NAD+ <=> Acetaldehyde + NADH + H+ (R00754, EC 1.1.1.1). Catalysed by S-(hydroxymethyl)glutathione dehydrogenase / alcohol dehydrogenase: MICPUN_56654.
- D-Fructose 1-phosphate <=> Glycerone phosphate. D-Fructose 1-phosphate <=> Glycerone phosphate + D-Glyceraldehyde (R02568, EC 4.1.2.13). Catalysed by fructose-bisphosphate aldolase, class I: FBAI, FBAI.1, MICPUN_96164; fructose-bisphosphate aldolase, class II: FBAII.
- alpha-D-Glucose <=> beta-D-Glucose (R01602, EC 5.1.3.3). Catalysed by aldose 1-epimerase: MICPUN_87498.
- beta-D-Glucose <=> beta-D-Glucose 6-phosphate. ATP + beta-D-Glucose <=> ADP + beta-D-Glucose 6-phosphate (R01600, EC 2.7.1.2). Catalysed by glucokinase: MICPUN_81933.
- alpha-D-Glucose <=> alpha-D-Glucose 6-phosphate. ATP + alpha-D-Glucose <=> ADP + alpha-D-Glucose 6-phosphate (R01786, EC 2.7.1.2). Catalysed by glucokinase: MICPUN_81933.
- D-Glucose 1-phosphate <=> alpha-D-Glucose 6-phosphate (R00959, EC 5.4.2.2). Catalysed by phosphoglucomutase: PGM (MICPUN_112722).
- D-Glucuronate <=> D-Glucuronate 1-phosphate. ATP + D-Glucuronate <=> ADP + D-Glucuronate 1-phosphate (R01476, EC 2.7.1.43). Catalysed by glucuronokinase: MICPUN_79463.
- D-Glucuronate 1-phosphate <=> UDP-glucuronate. UTP + D-Glucuronate 1-phosphate <=> Diphosphate + UDP-glucuronate (R01381, EC 2.7.7.64). Catalysed by UDP-sugar pyrophosphorylase: MICPUN_106965.
- Pyridoxine <=> Pyridoxal. Pyridoxine + NADP+ <=> Pyridoxal + NADPH + H+ (R01708, EC 1.1.1.65). Catalysed by pyridoxine 4-dehydrogenase: MICPUN_102447.
- Pyridoxamine <=> Pyridoxal. Pyridoxamine + H2O + Oxygen <=> Pyridoxal + Ammonia + Hydrogen peroxide (R01710, EC 1.4.3.5). Catalysed by pyridoxamine 5'-phosphate oxidase: MICPUN_97336.
- Pyridoxine <=> Pyridoxal. Pyridoxine + Oxygen <=> Pyridoxal + Hydrogen peroxide (R01711, EC 1.4.3.5). Catalysed by pyridoxamine 5'-phosphate oxidase: MICPUN_97336.
- L-Homoserine <=> O-Phospho-L-homoserine. ATP + L-Homoserine <=> ADP + O-Phospho-L-homoserine (R01771, EC 2.7.1.39). Catalysed by homoserine kinase: MICPUN_60458.
- O-Phospho-L-homoserine <=> L-Threonine. O-Phospho-L-homoserine + H2O <=> L-Threonine + Orthophosphate (R01466, EC 4.2.3.1). Catalysed by threonine synthase: MICPUN_60673.
- L-Threonine <=> Glycine. L-Threonine <=> Glycine + Acetaldehyde (R00751, EC 4.1.2.48). Catalysed by threonine aldolase: MICPUN_108836.
- L-Homoserine <=> L-Aspartate 4-semialdehyde. L-Homoserine + NAD+ <=> L-Aspartate 4-semialdehyde + NADH + H+ (R01773, EC 1.1.1.3). Catalysed by homoserine dehydrogenase: MICPUN_95208; bifunctional aspartokinase / homoserine dehydrogenase 1: MICPUN_88465.
- L-Homoserine <=> L-Aspartate 4-semialdehyde. L-Homoserine + NADP+ <=> L-Aspartate 4-semialdehyde + NADPH + H+ (R01775, EC 1.1.1.3). Catalysed by homoserine dehydrogenase: MICPUN_95208; bifunctional aspartokinase / homoserine dehydrogenase 1: MICPUN_88465.
- 6-Hydroxyhexanoic acid <=> Adipate semialdehyde. 6-Hydroxyhexanoic acid + NADP+ <=> Adipate semialdehyde + NADPH + H+ (R05231, EC 1.1.1.2). Catalysed by alcohol dehydrogenase (NADP+): MICPUN_80447, MICPUN_84021, MICPUN_86329.
- LL-2,6-Diaminoheptanedioate <=> meso-2,6-Diaminoheptanedioate (R02735, EC 5.1.1.7). Catalysed by diaminopimelate epimerase: MICPUN_59246.
- meso-2,6-Diaminoheptanedioate <=> L-Lysine. meso-2,6-Diaminoheptanedioate <=> L-Lysine + CO2 (R00451, EC 4.1.1.20). Catalysed by diaminopimelate decarboxylase: MICPUN_80416.
- O-Phospho-L-serine <=> 3-Phosphonooxypyruvate. O-Phospho-L-serine + 2-Oxoglutarate <=> 3-Phosphonooxypyruvate + L-Glutamate (R04173, EC 2.6.1.52). Catalysed by phosphoserine aminotransferase: MICPUN_93571, MICPUN_95387.
- 2,3,4,5-Tetrahydrodipicolinate <=> (2S,4S)-4-Hydroxy-2,3,4,5-tetrahydrodipicolinate. 2,3,4,5-Tetrahydrodipicolinate + NAD+ + H2O <=> (2S,4S)-4-Hydroxy-2,3,4,5-tetrahydrodipicolinate + NADH + H+ (R04198, EC 1.17.1.8). Catalysed by 4-hydroxy-tetrahydrodipicolinate reductase: MICPUN_82373.
- 2,3,4,5-Tetrahydrodipicolinate <=> (2S,4S)-4-Hydroxy-2,3,4,5-tetrahydrodipicolinate. 2,3,4,5-Tetrahydrodipicolinate + NADP+ + H2O <=> (2S,4S)-4-Hydroxy-2,3,4,5-tetrahydrodipicolinate + NADPH + H+ (R04199, EC 1.17.1.8). Catalysed by 4-hydroxy-tetrahydrodipicolinate reductase: MICPUN_82373.
- Chloroacetaldehyde <=> Chloroacetic acid. Chloroacetaldehyde + NAD+ + H2O <=> Chloroacetic acid + NADH + H+ (R05286, EC 1.2.1.3). Catalysed by aldehyde dehydrogenase (NAD+): ALDH, MICPUN_81136.
- trans-3-Chloro-2-propene-1-ol <=> trans-3-Chloroallyl aldehyde. trans-3-Chloro-2-propene-1-ol + NAD+ <=> trans-3-Chloroallyl aldehyde + NADH + H+ (R05233, EC 1.1.1.1). Catalysed by S-(hydroxymethyl)glutathione dehydrogenase / alcohol dehydrogenase: MICPUN_56654.
- trans-3-Chloroallyl aldehyde <=> trans-3-Chloroacrylic acid. trans-3-Chloroallyl aldehyde + H2O <=> trans-3-Chloroacrylic acid + 2 H+ (R05237, EC 1.2.1.3). Catalysed by aldehyde dehydrogenase (NAD+): ALDH, MICPUN_81136.
- cis-3-Chloro-2-propene-1-ol <=> cis-3-Chloroallyl aldehyde. cis-3-Chloro-2-propene-1-ol + NAD+ <=> cis-3-Chloroallyl aldehyde + NADH + H+ (R05234, EC 1.1.1.1). Catalysed by S-(hydroxymethyl)glutathione dehydrogenase / alcohol dehydrogenase: MICPUN_56654.
- cis-3-Chloroallyl aldehyde <=> cis-3-Chloroacrylic acid. cis-3-Chloroallyl aldehyde + H2O <=> cis-3-Chloroacrylic acid + 2 H+ (R05238, EC 1.2.1.3). Catalysed by aldehyde dehydrogenase (NAD+): ALDH, MICPUN_81136.
- 1-Hydroxymethylnaphthalene <=> 1-Naphthaldehyde. 1-Hydroxymethylnaphthalene + NAD+ <=> 1-Naphthaldehyde + NADH + H+ (R06917, EC 1.1.1.1). Catalysed by S-(hydroxymethyl)glutathione dehydrogenase / alcohol dehydrogenase: MICPUN_56654.
- (2-Naphthyl)methanol <=> 2-Naphthaldehyde. (2-Naphthyl)methanol + NAD+ <=> 2-Naphthaldehyde + NADH + H+ (R06927, EC 1.1.1.1). Catalysed by S-(hydroxymethyl)glutathione dehydrogenase / alcohol dehydrogenase: MICPUN_56654.
- 2-Phenylacetamide <=> Phenylacetic acid. 2-Phenylacetamide + H2O <=> Phenylacetic acid + Ammonia (R02540, EC 3.5.1.4). Catalysed by amidase: MICPUN_68791.
- Benzamide <=> Benzoate. Benzamide + H2O <=> Benzoate + Ammonia (R05590, EC 3.5.1.4). Catalysed by amidase: MICPUN_68791.
- (2R)-4-(Dimethylsulfaniumyl)-2-hydroxybutanoate <=> S,S-Dimethyl-beta-propiothetin (R13447). Catalysed by DMSHB decarboxylase: MICPUN_59570.

Other genes on the map
- MICPUN_106062: predicted protein [K15889; EC 3.1.1.-]

Modules complete in this genome
- Pentose phosphate pathway (Pentose phosphate cycle) (M00004)
- Pentose phosphate pathway, oxidative phase, glucose-6P => ribulose-5P (M00006)
- Pentose phosphate pathway, non-oxidative phase, fructose-6P => ribose-5P (M00007)
- C4-dicarboxylic acid cycle, NADP - malic enzyme type (M00172)
- Assimilatory nitrate reduction, nitrate => ammonia (M00531)
- CAM (Crassulacean acid metabolism), dark (M00168)
- CAM (Crassulacean acid metabolism), light (M00169)
